filtered-Reactions.tbl (DriesClose/Validation-PaRMMoSaHN): aerobic respiration I (cytochrome c)
Organism: an organism or community that the file does not name
6 reactions and 1 gene.

reaction | equation | compartment | EC | gene rule | PMID
fumarate reductase | Fumarate + Menaquinol 8 => Succinate + Menaquinone 8 | cytosol | 1.3.5.4 | KMAKEL_16890 | -
fumarate reductase complex (i.e. FRD, involved in anaerobic respiration, repressed in aerobic respiration) | Succinate + Ubiquinone-8 => Fumarate + Ubiquinol-8 | cytosol | 1.3.5.1 | KMAKEL_16890 | -
fumarate reductase | Fumarate + 2-Demethylmenaquinol 8 => Succinate + 2-Demethylmenaquinone 8 | cytosol | 1.3.5.4 | KMAKEL_16890 | -
Succinic dehydrogenase | Succinate + Ubiquinone-6 => Fumarate + Ubiquinol-6 | cytosol | 1.3.5.1 | KMAKEL_16890 | -
succinate dehydrogenase (menaquinol 7:0 proton) | Fumarate [cytosol] + mql7 [extracellular space] <=> Succinate [cytosol] + Menaquinone 7 [extracellular space] | several | 1.3.5.4 | KMAKEL_16890 | -
succinate dehydrogenase (methylmenaquinol 7: 0proton) | Fumarate [cytosol] + methymenaquinol 7 [extracellular space] => Succinate [cytosol] + methylmenaquinone 7 [extracellular space] | several | 1.3.5.4 | KMAKEL_16890 | -